One subsystem of P. pastoris model iMT1026 v3 (edkerk/pcSecYeastSpecies), a genome-scale metabolic model of Komagataella phaffii GS115: 39 reactions and 21 genes.

1. Glucose transport into ER
   D-Glucose [cytoplasm] <=> D-Glucose [endoplasmic reticulum]

2. (GlcNAc)2(Man)5(PP-Dol)1 Transport, ER
   (alpha-D-Mannosyl)4-beta-D-mannosyl-diacetylchitobiosyldiphosphodolichol [cytoplasm] <=> (alpha-D-Mannosyl)4-beta-D-mannosyl-diacetylchitobiosyldiphosphodolichol [endoplasmic reticulum]

3. mannose efflux from endoplasmic reticulum
   D-Mannose [endoplasmic reticulum] => D-Mannose [cytoplasm]

4. Sphingosine transport, ER
   sphingosine 1-phosphate [cytoplasm] <=> sphingosine 1-phosphate [endoplasmic reticulum]

5. NADH transport into ER
   NADH [cytoplasm] <=> NADH [endoplasmic reticulum]

6. NAD transport into ER
   NAD+ [cytoplasm] <=> NAD+ [endoplasmic reticulum]

7. NADPH transport into ER
   NADPH [cytoplasm] <=> NADPH [endoplasmic reticulum]

8. NADP transport into ER
   NADP [cytoplasm] <=> NADP [endoplasmic reticulum]

9. D-glucosaminylphosphatidylinositol flipping to ER
   D-glucosaminylphosphatidylinositol [cytoplasm] => D-glucosaminylphosphatidylinositol [endoplasmic reticulum]

10. Diacylglycerol transport into ER
   1,2-Diacylglycerol, yeast-specific [cytoplasm] <=> 1,2-Diacylglycerol, yeast-specific [endoplasmic reticulum]

11. Phosphatidylethanolamine transport into ER
   phosphatidylethanolamine, yeast-specific [cytoplasm] <=> phosphatidylethanolamine, yeast-specific [endoplasmic reticulum]

12. Phosphatidate transport into ER
   Phosphatidate, yeast-specific [cytoplasm] <=> Phosphatidate, yeast-specific [endoplasmic reticulum]

13. Dolichol transport, ER
   Dolichol [cytoplasm] <=> Dolichol [endoplasmic reticulum]

14. dolichol phosphate endoplasmic reticular transport via proton symport
   H+ [cytoplasm] + Dolichyl phosphate [cytoplasm] <=> Dolichyl phosphate [endoplasmic reticulum] + H+ [endoplasmic reticulum]

15. mannan endoplasmic reticulum transport via diffusion
   Mannan [cytoplasm] <=> Mannan [endoplasmic reticulum]

16. acyl carrier Protein synthase, mitochondrial
   H2O + CoA => 2 H+ + Pantetheine 4'-phosphate + Adenosine 3',5'-bisphosphate  (mitochondrion)

17. Pytosphingosine 1-phosphate transport into ER
   Phytosphingosine 1-phosphate [cytoplasm] => Phytosphingosine 1-phosphate [endoplasmic reticulum]

18. deoxyuridine transport in via proton symport
   H+ [extracellular] + Deoxyuridine [extracellular] => H+ [cytoplasm] + Deoxyuridine [cytoplasm]

19. deoxyuridine kinase (ATP:Deoxyuridine), EC 2.7.1.145, 2.7.1.21
   ATP + Deoxyuridine => H+ + ADP + dUMP  (cytoplasm)

20. guanosine transport in via proton symport
   H+ [extracellular] + Guanosine [extracellular] => H+ [cytoplasm] + Guanosine [cytoplasm]

21. nmntp
   H+ [extracellular] + Nicotinamide D-ribonucleotide [extracellular] => H+ [cytoplasm] + Nicotinamide D-ribonucleotide [cytoplasm]

22. ribonucleoside-triphosphate reductase (CTP), EC 1.17.4.2
   CTP + Reduced thioredoxin => H2O + Oxidized thioredoxin + dCTP  (cytoplasm)
   Genes: PAS_chr4_0284

23. ribonucleoside-triphosphate reductase (UTP), EC 1.17.4.2
   UTP + Reduced thioredoxin => H2O + Oxidized thioredoxin + dUTP  (cytoplasm)
   Genes: PAS_chr4_0284

24. alanyl aminopeptidase (cys-gly), EC 3.4.11.1
   H2O + Cys-Gly => Glycine + L-Cysteine  (cytoplasm)
   Genes: PAS_chr3_0388 or PAS_chr2-1_0667 or PAS_chr2-2_0159 or PAS_chr1-1_0111 or PAS_chr1-4_0468 or PAS_chr2-1_0652 or PAS_chr2-2_0380

25. L-serine:tRNASec ligase (AMP-forming), EC 6.1.1.11
   ATP + L-Serine + tRNA(Sec) => Diphosphate + AMP + L-Seryl-tRNA(Sec)  (mitochondrion)
   Genes: PAS_chr1-4_0104

26. S-adenosylmethioninamine:cadaverine 3-aminopropyltransferase, EC 2.5.1.16
   S-Adenosylmethioninamine + Cadaverine => H+ + 5-Methylthioadenosine + Aminopropylcadaverine  (cytoplasm)
   Genes: PAS_chr2-1_0885

27. 3-sulfolactate:NAD+ oxidoreductase, EC 1.1.1.272
   H+ + NADH + 3-Sulfopyruvate <=> NAD+ + 3-Sulfolactate  (cytoplasm)
   Genes: PAS_chr2-1_0360

28. initiation-specific alpha-1,6-mannosyltransferase, EC 2.4.1.232
   GDP-D-mannose + G10694 => GDP + H+ + (GlcNAc)2(Man)9(Asn)1  (Golgi)
   Genes: PAS_chr1-3_0251

29. Transferases, EC 2.5.1.-
   Acetate + Indole => 2 H+ + Indole-3-acetate  (cytoplasm) Closed in the default model.

30. alpha-mannosidase, EC 3.2.1.24
   H2O + (GlcNAc)1(Man)3 <=> (GlcNAc)1(Man)2 + D-Mannose  (vacuole)
   Genes: PAS_chr4_0790

31. 1-acyl-sn-glycero-3-phosphoglycerol O-acyltransferase
   Glycerol 3-phosphate + 1-Acyl-sn-glycerol 3-phosphate => Phosphate + 1-Acyl-sn-glycero-3-phosphoglycerol  (cytoplasm) Closed in the default model.

32. acyl-CoA:1-acyl-sn-glycero-3-phosphoglycerol O-acyltransferase, EC 2.3.1.-
   Average acyl-CoA + 1-Acyl-sn-glycero-3-phosphoglycerol <=> CoA + Phosphatidylglycerol, yeast-specific  (cytoplasm)

33. S-adenosyl-L-methionine:1,2-diacyl-sn-glycerol 3-amino-3-carboxypropyltransferase
   S-Adenosyl-L-methionine + 1,2-Diacylglycerol, yeast-specific => H+ + 5-Methylthioadenosine + Diacylglycerylhomoserine  (cytoplasm)
   Genes: PAS_chr2-2_0286

34. Coq1, EC 2.5.1.82
   2 Isopentenyl diphosphate + Geranylgeranyl diphosphate => 2 Diphosphate + all-trans-Hexaprenyl diphosphate  (cytoplasm)
   Genes: PAS_chr3_0291 or PAS_chr4_0819

35. tRNA-dihydrouridine synthase, EC 1.-.-.-
   H+ + NADPH + Uridine => NADP + 3,4-dihydrouridine  (cytoplasm)
   Genes: PAS_chr1-4_0247 or PAS_FragB_0019

36. Sterol composition (mmol/mmol)
   0.0156 episterol + 0.9261 Ergosterol + 0.0156 fecosterol + 0.0049 Lanosterol + 0.0378 zymosterol => Sterols  (cytoplasm) Closed in the default model.

37. monolysocardiolipin acyltransferase, EC 2.3.1.-
   Average acyl-CoA + Monolysocardiolipin => CoA + Cardiolipin, yeast-specific  (mitochondrion)
   Genes: PAS_chr3_0845

38. cardiolipin acylhydrolase, EC 3.1.1.-
   H2O + Cardiolipin, yeast-specific => H+ + Monolysocardiolipin + Average fatty acid  (mitochondrion)
   Genes: PAS_chr2-1_0786 or PAS_chr2-1_0242

Boundary reactions, extracellular, closed by default: L-Tryptophan.

Subsystem: Transport, ER